One subsystem of 682148.3 (emmamglass/Gardnerella_Pangenome), a genome-scale metabolic model of Gardnerella vaginalis 5-1: 3 reactions and 4 genes.
The model file names no subsystems; reactions are grouped by the subsystem or pathway that their identifiers have in BiGG, VMH, KEGG or MetaCyc, so a group may be only a fragment of its pathway.
The model names genes by KEGG entries, such as gva:HMPREF0424_0440. These are probably homologs, not this organism's own genes.

1. Glutamate Racemase, EC 5.1.1.3
   L-Glutamate <-> D-Glutamate  (cytosol)
   Genes: gva:HMPREF0424_0440

2. UDP-N-acetylmuramoyl-L-alanine:D-glutamate ligase(ADP-forming), EC 6.3.2.9
   UDP-N-acetylmuramoyl-L-alanine + ATP + D-Glutamate -> UDP-N-acetylmuramoyl-L-alanyl-D-glutamate + ADP + Phosphate + H+  (cytosol)
   Genes: rbh:B4966_12625 or gva:HMPREF0424_1103

3. UDP-N-acetylmuramate:L-alanine ligase (ADP-forming), EC 6.3.2.8
   ATP + L-Alanine + UDP-MurNAc -> ADP + Phosphate + H+ + UDP-N-acetylmuramoyl-L-alanine  (cytosol)
   Genes: gva:HMPREF0424_1100

Subsystem: D-Glutamine and D-glutamate metabolism